# Biosynthesis of cofactors - Aromatoleum petrolei (part 1 of 2)
KEGG pathway apet01240
Organism: Aromatoleum petrolei (Prokaryotes > Bacteria > Betaproteobacteria > Aromatoleum)
Genes are placed on KEGG's reference pathway by orthology. The organism may not use every step.
Class: Pathway map

Heme biosynthesis, plants and bacteria, glutamate => heme (module M00121, complete in this genome)
Step 1: L-Glutamate => L-Glutamyl-tRNA(Glu). tRNA(Glu) + L-Glutamate + ATP <=> L-Glutamyl-tRNA(Glu) + Diphosphate + AMP (R05578, EC 6.1.1.17). Catalysed by glutamyl-tRNA synthetase: gltX (ToN1_49140).
Step 2: L-Glutamyl-tRNA(Glu) => (S)-4-Amino-5-oxopentanoate. L-Glutamyl-tRNA(Glu) + NADPH + H+ <=> (S)-4-Amino-5-oxopentanoate + tRNA(Glu) + NADP+ (R04109, EC 1.2.1.70). Catalysed by glutamyl-tRNA reductase: hemA (ToN1_34320).
Step 3: (S)-4-Amino-5-oxopentanoate => 5-Aminolevulinate. 5-Aminolevulinate <=> (S)-4-Amino-5-oxopentanoate (R02272, EC 5.4.3.8). Catalysed by glutamate-1-semialdehyde 2,1-aminomutase: hemL (ToN1_17910).
Step 4: 5-Aminolevulinate => Porphobilinogen. 2 5-Aminolevulinate <=> Porphobilinogen + 2 H2O (R00036, EC 4.2.1.24). Catalysed by porphobilinogen synthase: hemB (ToN1_35230).
Step 5: Porphobilinogen => Hydroxymethylbilane. 4 Porphobilinogen + H2O <=> Hydroxymethylbilane + 4 Ammonia (R00084, EC 2.5.1.61). Catalysed by hydroxymethylbilane synthase: hemC (ToN1_34440).
Step 6: Hydroxymethylbilane => Uroporphyrinogen III. Hydroxymethylbilane <=> Uroporphyrinogen III + H2O (R03165, EC 4.2.1.75). Catalysed by uroporphyrinogen-III synthase: hemD (ToN1_34450).
Step 7: Uroporphyrinogen III => Coproporphyrinogen III. Uroporphyrinogen III <=> Coproporphyrinogen III + 4 CO2 (R03197, EC 4.1.1.37). Catalysed by uroporphyrinogen decarboxylase: hemE (ToN1_25680).
Step 8: Coproporphyrinogen III => Protoporphyrinogen IX. Coproporphyrinogen III + Oxygen <=> Protoporphyrinogen IX + 2 CO2 + 2 H2O (R03220, EC 1.3.3.3). Catalysed by coproporphyrinogen III oxidase: hemF (ToN1_34480). Alternatively: Coproporphyrinogen III + 2 S-Adenosyl-L-methionine <=> Protoporphyrinogen IX + 2 CO2 + 2 L-Methionine + 2 5'-Deoxyadenosine (R06895, EC 1.3.98.3). Catalysed by oxygen-independent coproporphyrinogen III oxidase: hemN (ToN1_37010).
Step 9: Protoporphyrinogen IX => Protoporphyrin. Protoporphyrinogen IX + 3 Oxygen <=> Protoporphyrin + 3 Hydrogen peroxide (R03222, EC 1.3.3.4). Catalysed by protoporphyrinogen/coproporphyrinogen III oxidase: ToN1_07060. Alternatively: Protoporphyrinogen IX + 3 Acceptor <=> Protoporphyrin + 3 Reduced acceptor (R12605, EC 1.3.99.-). Catalysed by protoporphyrinogen IX oxidase: ToN1_18130.
Step 10: Protoporphyrin => Heme. Protoporphyrin + Fe2+ <=> Heme + 2 H+ (R00310, EC 4.98.1.1). Catalysed by protoporphyrin/coproporphyrin ferrochelatase: hemH (ToN1_37840).

Cobalamin biosynthesis, cobyrinate a,c-diamide => cobalamin (module M00122, complete in this genome)
Step 1: Cob(II)yrinate a,c diamide => Adenosyl cobyrinate a,c diamide. 2 ATP + 2 Cob(II)yrinate a,c diamide + [Reduced NADPH---hemoprotein reductase] <=> 2 Triphosphate + 2 Adenosyl cobyrinate a,c diamide + [Oxidized NADPH---hemoprotein reductase] (R12184, EC 2.5.1.17). Catalysed by cob(I)alamin adenosyltransferase: ToN1_35560; cob(I)alamin adenosyltransferase: cobO (ToN1_31010).
Step 2: Adenosyl cobyrinate a,c diamide => Adenosyl cobyrinate hexaamide. Adenosyl cobyrinate a,c diamide + 4 L-Glutamine + 4 ATP + 4 H2O <=> Adenosyl cobyrinate hexaamide + 4 L-Glutamate + 4 Orthophosphate + 4 ADP (R05225, EC 6.3.5.10). Catalysed by adenosylcobyric acid synthase: cobQ (ToN1_20560).
Step 3: Adenosyl cobyrinate hexaamide => Adenosyl cobinamide. ATP + Adenosyl cobyrinate hexaamide + (R)-1-Aminopropan-2-ol <=> ADP + Orthophosphate + Adenosyl cobinamide (R07302, EC 6.3.1.10). Catalysed by cobalamin biosynthesis protein CobC: ToN1_20580, ToN1_49860; adenosylcobinamide-phosphate synthase: cobD (ToN1_20570), ToN1_38660.
Step 4: Adenosyl cobinamide => Adenosyl cobinamide phosphate. Adenosyl cobinamide + ATP <=> Adenosyl cobinamide phosphate + ADP (R05221, EC 2.7.1.156). Catalysed by adenosylcobinamide kinase / adenosylcobinamide-phosphate guanylyltransferase: cobU (ToN1_30970). Alternatively: Adenosyl cobinamide + GTP <=> Adenosyl cobinamide phosphate + GDP (R06558, EC 2.7.1.156). Catalysed by adenosylcobinamide kinase / adenosylcobinamide-phosphate guanylyltransferase: cobU.
* Alternative to steps 3-4: Adenosyl cobyrinate hexaamide => Adenosyl cobinamide phosphate. Adenosyl cobyrinate hexaamide + D-1-Aminopropan-2-ol O-phosphate + ATP <=> Adenosyl cobinamide phosphate + ADP + Orthophosphate (R06529, EC 6.3.1.10). Catalysed by cobalamin biosynthesis protein CobC: ToN1_20580, ToN1_49860; adenosylcobinamide-phosphate synthase: cobD, ToN1_38660.
Step 5: Adenosyl cobinamide phosphate => Adenosine-GDP-cobinamide. Adenosyl cobinamide phosphate + GTP <=> Adenosine-GDP-cobinamide + Diphosphate (R05222, EC 2.7.7.62). Catalysed by adenosylcobinamide kinase / adenosylcobinamide-phosphate guanylyltransferase: cobU.
Step 6: New starting compound: Dimethylbenzimidazole => N1-(5-Phospho-alpha-D-ribosyl)-5,6-dimethylbenzimidazole. Nicotinate D-ribonucleotide + Dimethylbenzimidazole <=> Nicotinate + N1-(5-Phospho-alpha-D-ribosyl)-5,6-dimethylbenzimidazole + H+ (R04148, EC 2.4.2.21). Catalysed by nicotinate-nucleotide--dimethylbenzimidazole phosphoribosyltransferase: cobT (ToN1_30950).
Step 7: N1-(5-Phospho-alpha-D-ribosyl)-5,6-dimethylbenzimidazole => alpha-Ribazole. N1-(5-Phospho-alpha-D-ribosyl)-5,6-dimethylbenzimidazole + H2O <=> alpha-Ribazole + Orthophosphate (R04594, EC 3.1.3.73). Catalysed by alpha-ribazole phosphatase: cobC (ToN1_30930).
Step 8: Adenosine-GDP-cobinamide + alpha-Ribazole => Cobamide coenzyme. Cobamide coenzyme + GMP <=> Adenosine-GDP-cobinamide + alpha-Ribazole (R05223, EC 2.7.8.26). Catalysed by adenosylcobinamide-GDP ribazoletransferase: cobS (ToN1_30940).

Pimeloyl-ACP biosynthesis, BioC-BioH pathway, malonyl-ACP => pimeloyl-ACP (module M00572, complete in this genome)
Step 1: Malonyl-[acyl-carrier protein] => Malonyl-[acp] methyl ester. S-Adenosyl-L-methionine + Malonyl-[acyl-carrier protein] <=> S-Adenosyl-L-homocysteine + Malonyl-[acp] methyl ester (R09543, EC 2.1.1.197). Catalysed by malonyl-CoA O-methyltransferase: bioC1 (ToN1_01110), bioC2 (ToN1_35250).
Step 2: Malonyl-[acp] methyl ester => 3-Ketoglutaryl-[acp] methyl ester. Malonyl-[acp] methyl ester + Malonyl-[acyl-carrier protein] <=> 3-Ketoglutaryl-[acp] methyl ester + CO2 + Acyl-carrier protein (R10115, EC 2.3.1.179, 2.3.1.41). Catalysed by 3-oxoacyl-[acyl-carrier-protein] synthase I: ToN1_47170; 3-oxoacyl-[acyl-carrier-protein] synthase II: fabF1 (ToN1_10000), ToN1_47980, fabF2 (ToN1_49990).
Step 3: 3-Ketoglutaryl-[acp] methyl ester => 3-Hydroxyglutaryl-[acp] methyl ester. 3-Ketoglutaryl-[acp] methyl ester + NADPH + H+ <=> 3-Hydroxyglutaryl-[acp] methyl ester + NADP+ (R10116, EC 1.1.1.100). Catalysed by 3-oxoacyl-[acyl-carrier protein] reductase: ToN1_05910, ToN1_06080, ToN1_06530, fabG1 (ToN1_10020), ToN1_47140, fabG3 (ToN1_48970).
Step 4: 3-Hydroxyglutaryl-[acp] methyl ester => Enoylglutaryl-[acp] methyl ester. 3-Hydroxyglutaryl-[acp] methyl ester <=> Enoylglutaryl-[acp] methyl ester + H2O (R10117, EC 4.2.1.59). Catalysed by 3-hydroxyacyl-[acyl-carrier-protein] dehydratase: fabZ (ToN1_01180), ToN1_47220.
Step 5: Enoylglutaryl-[acp] methyl ester => Glutaryl-[acp] methyl ester. Enoylglutaryl-[acp] methyl ester + NADPH + H+ <=> Glutaryl-[acp] methyl ester + NADP+ (R10118, EC 1.3.1.10). Catalysed by enoyl-[acyl-carrier protein] reductase I: fabI1 (ToN1_47770), fabI2 (ToN1_49560).
Step 6: Glutaryl-[acp] methyl ester => 3-Ketopimeloyl-[acp] methyl ester. Glutaryl-[acp] methyl ester + Malonyl-[acyl-carrier protein] <=> 3-Ketopimeloyl-[acp] methyl ester + CO2 + Acyl-carrier protein (R10119, EC 2.3.1.179, 2.3.1.41). Catalysed by 3-oxoacyl-[acyl-carrier-protein] synthase I: ToN1_47170; 3-oxoacyl-[acyl-carrier-protein] synthase II: fabF1, ToN1_47980, fabF2.
Step 7: 3-Ketopimeloyl-[acp] methyl ester => 3-Hydroxypimeloyl-[acp] methyl ester. 3-Ketopimeloyl-[acp] methyl ester + NADPH + H+ <=> 3-Hydroxypimeloyl-[acp] methyl ester + NADP+ (R10120, EC 1.1.1.100). Catalysed by 3-oxoacyl-[acyl-carrier protein] reductase: ToN1_05910, ToN1_06080, ToN1_06530, fabG1, ToN1_47140, fabG3.
Step 8: 3-Hydroxypimeloyl-[acp] methyl ester => Enoylpimeloyl-[acp] methyl ester. 3-Hydroxypimeloyl-[acp] methyl ester <=> Enoylpimeloyl-[acp] methyl ester + H2O (R10121, EC 4.2.1.59). Catalysed by 3-hydroxyacyl-[acyl-carrier-protein] dehydratase: fabZ, ToN1_47220.
Step 9: Enoylpimeloyl-[acp] methyl ester => Pimeloyl-[acyl-carrier protein] methyl ester. Enoylpimeloyl-[acp] methyl ester + NADPH + H+ <=> Pimeloyl-[acyl-carrier protein] methyl ester + NADP+ (R10122, EC 1.3.1.10). Catalysed by enoyl-[acyl-carrier protein] reductase I: fabI1, fabI2.
Step 10: Pimeloyl-[acyl-carrier protein] methyl ester => Pimeloyl-[acyl-carrier protein]. Pimeloyl-[acyl-carrier protein] methyl ester + H2O <=> Pimeloyl-[acyl-carrier protein] + Methanol (R09725, EC 3.1.1.85). Catalysed by pimeloyl-[acyl-carrier protein] methyl ester esterase: bioH (ToN1_01100).

Riboflavin biosynthesis, plants and bacteria, GTP => riboflavin/FMN/FAD (module M00125, complete in this genome)
Step 1: GTP => 2,5-Diamino-6-(5-phospho-D-ribosylamino)pyrimidin-4(3H)-one. GTP + 4 H2O <=> Formate + 2,5-Diamino-6-(5-phospho-D-ribosylamino)pyrimidin-4(3H)-one + 2 Orthophosphate (R00425, EC 3.5.4.25). Catalysed by GTP cyclohydrolase II: ribA (ToN1_06650); 3,4-dihydroxy 2-butanone 4-phosphate synthase / GTP cyclohydrolase II: ribB (ToN1_29190).
Step 2: 2,5-Diamino-6-(5-phospho-D-ribosylamino)pyrimidin-4(3H)-one => 5-Amino-6-(5'-phosphoribosylamino)uracil. 2,5-Diamino-6-(5-phospho-D-ribosylamino)pyrimidin-4(3H)-one + H2O <=> 5-Amino-6-(5'-phosphoribosylamino)uracil + Ammonia (R03459, EC 3.5.4.26). Catalysed by diaminohydroxyphosphoribosylaminopyrimidine deaminase / 5-amino-6-(5-phosphoribosylamino)uracil reductase: ribD (ToN1_35400).
Step 3: 5-Amino-6-(5'-phosphoribosylamino)uracil => 5-Amino-6-(5'-phospho-D-ribitylamino)uracil. 5-Amino-6-(5'-phospho-D-ribitylamino)uracil + NADP+ <=> 5-Amino-6-(5'-phosphoribosylamino)uracil + NADPH + H+ (R03458, EC 1.1.1.193). Catalysed by diaminohydroxyphosphoribosylaminopyrimidine deaminase / 5-amino-6-(5-phosphoribosylamino)uracil reductase: ribD.
Step 4: 5-Amino-6-(5'-phospho-D-ribitylamino)uracil => 5-Amino-6-(1-D-ribitylamino)uracil. 5-Amino-6-(5'-phospho-D-ribitylamino)uracil + H2O <=> 5-Amino-6-(1-D-ribitylamino)uracil + Orthophosphate (R07280, EC 3.1.3.104). Catalysed by FMN hydrolase / 5-amino-6-(5-phospho-D-ribitylamino)uracil phosphatase: ToN1_42840.
Step 5: New starting compound: D-Ribulose 5-phosphate => L-3,4-Dihydroxybutan-2-one 4-phosphate. D-Ribulose 5-phosphate <=> L-3,4-Dihydroxybutan-2-one 4-phosphate + Formate (R07281, EC 4.1.99.12). Catalysed by 3,4-dihydroxy 2-butanone 4-phosphate synthase / GTP cyclohydrolase II: ribB.
Step 6: 5-Amino-6-(1-D-ribitylamino)uracil + L-3,4-Dihydroxybutan-2-one 4-phosphate => 6,7-Dimethyl-8-(D-ribityl)lumazine. 5-Amino-6-(1-D-ribitylamino)uracil + L-3,4-Dihydroxybutan-2-one 4-phosphate <=> 6,7-Dimethyl-8-(D-ribityl)lumazine + 2 H2O + Orthophosphate (R04457, EC 2.5.1.78). Catalysed by 6,7-dimethyl-8-ribityllumazine synthase: ribH (ToN1_29180).
Step 7: 6,7-Dimethyl-8-(D-ribityl)lumazine => Riboflavin. 2 6,7-Dimethyl-8-(D-ribityl)lumazine <=> Riboflavin + 5-Amino-6-(1-D-ribitylamino)uracil (R00066, EC 2.5.1.9). Catalysed by riboflavin synthase: ribE (ToN1_29200).
Step 8: Riboflavin => FMN. ATP + Riboflavin <=> ADP + FMN (R00549, EC 2.7.1.26). Catalysed by riboflavin kinase / FMN adenylyltransferase: ToN1_11420.
Step 9: FMN => FAD. ATP + FMN <=> Diphosphate + FAD (R00161, EC 2.7.7.2). Catalysed by riboflavin kinase / FMN adenylyltransferase: ToN1_11420.

Ubiquinone biosynthesis, prokaryotes, chorismate (+ polyprenyl-PP) => ubiquinol (module M00117, complete in this genome)
Step 1: Chorismate <=> 4-Hydroxybenzoate. 4-Hydroxybenzoate + Pyruvate <=> Chorismate (R01302, EC 4.1.3.40). Catalysed by chorismate lyase: ubiC (ToN1_21550); chorismate lyase / 3-hydroxybenzoate synthase: ToN1_47100.
Step 2: 4-Hydroxybenzoate + all-trans-Polyprenyl diphosphate => 4-Hydroxy-3-polyprenylbenzoate. all-trans-Polyprenyl diphosphate + 4-Hydroxybenzoate <=> 4-Hydroxy-3-polyprenylbenzoate + Diphosphate (R05000, EC 2.5.1.39). Catalysed by 4-hydroxybenzoate polyprenyltransferase: ubiA (ToN1_21540).
Step 3: 4-Hydroxy-3-polyprenylbenzoate => 2-Polyprenylphenol. 2-Polyprenylphenol + CO2 <=> 4-Hydroxy-3-polyprenylbenzoate (R04985, EC 4.1.1.98). Catalysed by 4-hydroxy-3-polyprenylbenzoate decarboxylase: ubiD (ToN1_21510); flavin prenyltransferase: ubiX1 (ToN1_08930), ubiX2 (ToN1_23740).
Step 4: 2-Polyprenylphenol => 2-Polyprenyl-6-hydroxyphenol. 2-Polyprenylphenol + NADPH + H+ + Oxygen <=> 2-Polyprenyl-6-hydroxyphenol + NADP+ + H2O (R08768, EC 1.14.13.240). Catalysed by 2-polyprenylphenol 6-hydroxylase: ToN1_31450.
Step 5: 2-Polyprenyl-6-hydroxyphenol => 2-Polyprenyl-6-methoxyphenol. 2-Polyprenyl-6-hydroxyphenol + S-Adenosyl-L-methionine <=> 2-Polyprenyl-6-methoxyphenol + S-Adenosyl-L-homocysteine (R08769, EC 2.1.1.222). Catalysed by 2-polyprenyl-6-hydroxyphenyl methylase / 3-demethylubiquinone-9 3-methyltransferase: ubiG (ToN1_15330).
Step 6: 2-Polyprenyl-6-methoxyphenol => 2-Methoxy-6-all-trans-polyprenyl-1,4-benzoquinol. 2-Polyprenyl-6-methoxyphenol + Oxygen <=> 2-Methoxy-6-all-trans-polyprenyl-1,4-benzoquinol + H2O (R12658, EC 1.14.13.-). Catalysed by 2-octaprenyl-6-methoxyphenol hydroxylase: ToN1_34540.
Step 7: 2-Methoxy-6-all-trans-polyprenyl-1,4-benzoquinol => 5-Methoxy-2-methyl-3-(all-trans-polyprenyl)benzene-1,4-diol. S-Adenosyl-L-methionine + 2-Methoxy-6-all-trans-polyprenyl-1,4-benzoquinol <=> S-Adenosyl-L-homocysteine + 5-Methoxy-2-methyl-3-(all-trans-polyprenyl)benzene-1,4-diol (R09737, EC 2.1.1.201). Catalysed by demethylmenaquinone methyltransferase / 2-methoxy-6-polyprenyl-1,4-benzoquinol methylase: ubiE (ToN1_24400).
Step 8: 5-Methoxy-2-methyl-3-(all-trans-polyprenyl)benzene-1,4-diol => 3-Demethylubiquinol. 5-Methoxy-2-methyl-3-(all-trans-polyprenyl)benzene-1,4-diol + Reduced acceptor + Oxygen <=> 3-Demethylubiquinol + Acceptor + H2O (R12067, EC 1.14.99.60). Catalysed by 3-demethoxyubiquinol 3-hydroxylase: coq7 (ToN1_35900).
Step 9: 3-Demethylubiquinol => Ubiquinol. S-Adenosyl-L-methionine + 3-Demethylubiquinol <=> S-Adenosyl-L-homocysteine + Ubiquinol (R12657, EC 2.1.1.64). Catalysed by 2-polyprenyl-6-hydroxyphenyl methylase / 3-demethylubiquinone-9 3-methyltransferase: ubiG.

Tetrahydrofolate biosynthesis, GTP => THF (module M00126, complete in this genome)
Step 1: GTP => Formamidopyrimidine nucleoside triphosphate. GTP + H2O <=> Formamidopyrimidine nucleoside triphosphate (R00428, EC 3.5.4.16). Catalysed by GTP cyclohydrolase IA: folE1 (ToN1_06420), folE4 (ToN1_49580); GTP cyclohydrolase IB: folE2 (ToN1_11530), folE3 (ToN1_45080).
Step 2: Formamidopyrimidine nucleoside triphosphate => 2,5-Diaminopyrimidine nucleoside triphosphate. Formamidopyrimidine nucleoside triphosphate + H2O <=> 2,5-Diaminopyrimidine nucleoside triphosphate + Formate (R05046, EC 3.5.4.16). Catalysed by GTP cyclohydrolase IA: folE1, folE4; GTP cyclohydrolase IB: folE2, folE3.
Step 3: 2,5-Diaminopyrimidine nucleoside triphosphate <=> 2,5-Diamino-6-(5'-triphosphoryl-3',4'-trihydroxy-2'-oxopentyl)-amino-4-oxopyrimidine (R05048, EC 3.5.4.16). Catalysed by GTP cyclohydrolase IA: folE1, folE4; GTP cyclohydrolase IB: folE2, folE3.
Step 4: 2,5-Diamino-6-(5'-triphosphoryl-3',4'-trihydroxy-2'-oxopentyl)-amino-4-oxopyrimidine => 7,8-Dihydroneopterin 3'-triphosphate. 7,8-Dihydroneopterin 3'-triphosphate + H2O <=> 2,5-Diamino-6-(5'-triphosphoryl-3',4'-trihydroxy-2'-oxopentyl)-amino-4-oxopyrimidine (R04639, EC 3.5.4.16). Catalysed by GTP cyclohydrolase IA: folE1, folE4; GTP cyclohydrolase IB: folE2, folE3.
Step 5: 7,8-Dihydroneopterin 3'-triphosphate => Dihydroneopterin phosphate. 7,8-Dihydroneopterin 3'-triphosphate + H2O <=> Dihydroneopterin phosphate + Diphosphate (R04638, EC 3.6.1.67). Catalysed by dihydroneopterin triphosphate diphosphatase: ToN1_15580.
Step 6: Dihydroneopterin phosphate => 7,8-Dihydroneopterin. Reaction R04621. No gene is listed for this step.
* Alternative to steps 5-6: 7,8-Dihydroneopterin 3'-triphosphate => 7,8-Dihydroneopterin. 7,8-Dihydroneopterin 3'-triphosphate + 3 H2O <=> 7,8-Dihydroneopterin + 3 Orthophosphate (R04620, EC 3.1.3.1). Catalysed by alkaline phosphatase D: ToN1_42610.
Step 7: 7,8-Dihydroneopterin => 6-(Hydroxymethyl)-7,8-dihydropterin. 7,8-Dihydroneopterin <=> Glycolaldehyde + 6-(Hydroxymethyl)-7,8-dihydropterin (R03504, EC 4.1.2.25). Catalysed by 7,8-dihydroneopterin aldolase/epimerase/oxygenase: folB1 (ToN1_10600), ToN1_42550, folB2 (ToN1_45170), ToN1_49890.
Step 8: 6-(Hydroxymethyl)-7,8-dihydropterin => 6-Hydroxymethyl-7,8-dihydropterin diphosphate. ATP + 6-(Hydroxymethyl)-7,8-dihydropterin <=> AMP + 6-Hydroxymethyl-7,8-dihydropterin diphosphate (R03503, EC 2.7.6.3). Catalysed by 2-amino-4-hydroxy-6-hydroxymethyldihydropteridine diphosphokinase: folK (ToN1_14140).
Step 9: From the product of step 7: 6-(Hydroxymethyl)-7,8-dihydropterin => Dihydropteroate. 6-(Hydroxymethyl)-7,8-dihydropterin + 4-Aminobenzoate <=> Dihydropteroate + H2O (R03066, EC 2.5.1.15). Catalysed by dihydropteroate synthase: folP (ToN1_37970).
Step 10: From the product of step 8: 6-Hydroxymethyl-7,8-dihydropterin diphosphate => Dihydropteroate. 6-Hydroxymethyl-7,8-dihydropterin diphosphate + 4-Aminobenzoate <=> Diphosphate + Dihydropteroate (R03067, EC 2.5.1.15). Catalysed by dihydropteroate synthase: folP.
Step 11: Dihydropteroate => Dihydrofolate. ATP + Dihydropteroate + L-Glutamate <=> ADP + Orthophosphate + Dihydrofolate (R02237, EC 6.3.2.12, 6.3.2.17). Catalysed by dihydrofolate synthase / folylpolyglutamate synthase: folC1 (ToN1_37670), folC2 (ToN1_44950).
Step 12: Dihydrofolate <=> Tetrahydrofolate. Tetrahydrofolate + NAD+ <=> Dihydrofolate + NADH + H+ (R00936, EC 1.5.1.3). Catalysed by dihydrofolate reductase: dfrA (ToN1_10270). Alternatively: Tetrahydrofolate + NADP+ <=> Dihydrofolate + NADPH + H+ (R00939, EC 1.5.1.3). Catalysed by dihydrofolate reductase: dfrA.

Ubiquinone biosynthesis, O2-independent, prokaryotes, chorismate (+ polyprenyl-PP) => ubiquinol (module M00989, complete in this genome)
Step 1: Chorismate <=> 4-Hydroxybenzoate. Reaction R01302 (ubiC, ToN1_47100), as in step 1 of module M00117.
Step 2: 4-Hydroxybenzoate + all-trans-Polyprenyl diphosphate => 4-Hydroxy-3-polyprenylbenzoate. Reaction R05000 (ubiA), as in step 2 of module M00117.
Step 3: 4-Hydroxy-3-polyprenylbenzoate => 2-Polyprenylphenol. Reaction R04985 (ubiD, ubiX1, ubiX2), as in step 3 of module M00117.
Step 4: 2-Polyprenylphenol => 2-Polyprenyl-6-hydroxyphenol. 2-Polyprenylphenol + Prephenate + Acceptor <=> 2-Polyprenyl-6-hydroxyphenol + Phenylpyruvate + CO2 + Reduced acceptor (R13439, EC 1.97.1.15). Catalysed by 2-(all-trans-polyprenyl)phenol 6-hydroxylase (prephenate) UbiU: ToN1_01810, ToN1_23260, ToN1_29580; 2-(all-trans-polyprenyl)phenol 6-hydroxylase (prephenate) UbiV: ToN1_29570.
Step 5: 2-Polyprenyl-6-hydroxyphenol => 2-Polyprenyl-6-methoxyphenol. Reaction R08769 (ubiG), as in step 5 of module M00117.
Step 6: 2-Polyprenyl-6-methoxyphenol => 2-Methoxy-6-all-trans-polyprenyl-1,4-benzoquinol. 2-Polyprenyl-6-methoxyphenol + Prephenate + Acceptor <=> 2-Methoxy-6-all-trans-polyprenyl-1,4-benzoquinol + Phenylpyruvate + CO2 + Reduced acceptor (R13440, EC 1.97.1.15). Catalysed by 2-(all-trans-polyprenyl)phenol 6-hydroxylase (prephenate) UbiU: ToN1_01810, ToN1_23260, ToN1_29580; 2-(all-trans-polyprenyl)phenol 6-hydroxylase (prephenate) UbiV: ToN1_29570.
Step 7: 2-Methoxy-6-all-trans-polyprenyl-1,4-benzoquinol => 5-Methoxy-2-methyl-3-(all-trans-polyprenyl)benzene-1,4-diol. Reaction R09737 (ubiE), as in step 7 of module M00117.
Step 8: 5-Methoxy-2-methyl-3-(all-trans-polyprenyl)benzene-1,4-diol => 3-Demethylubiquinol. 5-Methoxy-2-methyl-3-(all-trans-polyprenyl)benzene-1,4-diol + Prephenate + Acceptor <=> 3-Demethylubiquinol + Phenylpyruvate + CO2 + Reduced acceptor (R13441, EC 1.97.1.15). Catalysed by 2-(all-trans-polyprenyl)phenol 6-hydroxylase (prephenate) UbiU: ToN1_01810, ToN1_23260, ToN1_29580; 2-(all-trans-polyprenyl)phenol 6-hydroxylase (prephenate) UbiV: ToN1_29570.
Step 9: 3-Demethylubiquinol => Ubiquinol. Reaction R12657 (ubiG), as in step 9 of module M00117.

NAD biosynthesis, aspartate => quinolinate => NAD (module M00115, complete in this genome)
Step 1: L-Aspartate => Iminoaspartate. L-Aspartate + Oxygen <=> Iminoaspartate + Hydrogen peroxide (R00481, EC 1.4.3.16). Catalysed by L-aspartate oxidase: nadB (ToN1_09980). Alternatively: L-Aspartate + NAD+ <=> Iminoaspartate + NADH + H+ (R07410, EC 1.4.1.21). Catalysed by aspartate dehydrogenase: nadX (ToN1_02130). Alternatively: L-Aspartate + NADP+ <=> Iminoaspartate + NADPH + H+ (R07407, EC 1.4.1.21). Catalysed by aspartate dehydrogenase: nadX.
Step 2: Iminoaspartate => Quinolinate. Quinolinate + 2 H2O + Orthophosphate <=> Iminoaspartate + Glycerone phosphate (R04292, EC 2.5.1.72). Catalysed by quinolinate synthase: nadA (ToN1_31650).
Step 3: Quinolinate => Nicotinate D-ribonucleotide. Nicotinate D-ribonucleotide + Diphosphate + CO2 <=> Quinolinate + 5-Phospho-alpha-D-ribose 1-diphosphate (R03348, EC 2.4.2.19). Catalysed by nicotinate-nucleotide pyrophosphorylase (carboxylating): nadC (ToN1_38990).
Step 4: Nicotinate D-ribonucleotide => Deamino-NAD+. ATP + Nicotinate D-ribonucleotide <=> Diphosphate + Deamino-NAD+ (R03005, EC 2.7.7.18). Catalysed by nicotinate-nucleotide adenylyltransferase: nadD (ToN1_30640).
Step 5: Deamino-NAD+ => NAD+. ATP + Deamino-NAD+ + L-Glutamine + H2O <=> AMP + Diphosphate + NAD+ + L-Glutamate (R00257, EC 6.3.5.1). Catalysed by NAD+ synthase (glutamine-hydrolysing): nadE (ToN1_37090).

Pyrimidine ribonucleotide biosynthesis, UMP => UDP/UTP,CDP/CTP (module M00052, complete in this genome)
Step 1: UMP <=> UDP. ATP + UMP <=> ADP + UDP (R00158, EC 2.7.4.22). Catalysed by uridylate kinase: pyrH (ToN1_01270).
Step 2: UDP <=> UTP. ATP + UDP <=> ADP + UTP (R00156, EC 2.7.4.6). Catalysed by nucleoside-diphosphate kinase: ndk (ToN1_33140).
Step 3: UTP => CTP. ATP + UTP + Ammonia <=> ADP + Orthophosphate + CTP (R00571, EC 6.3.4.2). Catalysed by CTP synthase: pyrG (ToN1_46490). Alternatively: ATP + UTP + L-Glutamine + H2O <=> ADP + Orthophosphate + CTP + L-Glutamate (R00573, EC 6.3.4.2). Catalysed by CTP synthase: pyrG.
Step 4: CTP <=> CDP. ATP + CDP <=> ADP + CTP (R00570, EC 2.7.4.6). Catalysed by nucleoside-diphosphate kinase: ndk.

Pantothenate biosynthesis, valine/L-aspartate => pantothenate (module M00119, complete in this genome)
Step 1: L-Valine <=> 3-Methyl-2-oxobutanoic acid. L-Valine + 2-Oxoglutarate <=> 3-Methyl-2-oxobutanoic acid + L-Glutamate (R01214, EC 2.6.1.42). Catalysed by branched-chain amino acid aminotransferase: ilvE (ToN1_35620).
Step 2: 3-Methyl-2-oxobutanoic acid => 2-Dehydropantoate. 5,10-Methylenetetrahydrofolate + 3-Methyl-2-oxobutanoic acid + H2O <=> Tetrahydrofolate + 2-Dehydropantoate (R01226, EC 2.1.2.11). Catalysed by 3-methyl-2-oxobutanoate hydroxymethyltransferase: panB (ToN1_14170).
Step 3: 2-Dehydropantoate => (R)-Pantoate. (R)-Pantoate + NADP+ <=> 2-Dehydropantoate + NADPH + H+ (R02472, EC 1.1.1.169). Catalysed by 2-dehydropantoate 2-reductase: apbA (ToN1_46700).
Step 4: New starting compound: L-Aspartate => beta-Alanine. L-Aspartate <=> beta-Alanine + CO2 (R00489, EC 4.1.1.11). Catalysed by aspartate 1-decarboxylase: panD (ToN1_04730).
Step 5: (R)-Pantoate + beta-Alanine => Pantothenate. ATP + (R)-Pantoate + beta-Alanine <=> AMP + Diphosphate + Pantothenate (R02473, EC 6.3.2.1). Catalysed by pantoate--beta-alanine ligase: panC (ToN1_14180).

Coenzyme A biosynthesis, pantothenate => CoA (module M00120, complete in this genome)
Step 1: Pantothenate => D-4'-Phosphopantothenate. ATP + Pantothenate <=> ADP + D-4'-Phosphopantothenate (R03018, EC 2.7.1.33). Catalysed by type III pantothenate kinase: ToN1_31560.
Step 2: D-4'-Phosphopantothenate => (R)-4'-Phosphopantothenoyl-L-cysteine. CTP + D-4'-Phosphopantothenate + L-Cysteine <=> CMP + Diphosphate + (R)-4'-Phosphopantothenoyl-L-cysteine (R04231, EC 6.3.2.5). Catalysed by phosphopantothenoylcysteine decarboxylase / phosphopantothenate---cysteine ligase: ToN1_11170.
Step 3: (R)-4'-Phosphopantothenoyl-L-cysteine => Pantetheine 4'-phosphate. (R)-4'-Phosphopantothenoyl-L-cysteine <=> Pantetheine 4'-phosphate + CO2 (R03269, EC 4.1.1.36). Catalysed by phosphopantothenoylcysteine decarboxylase / phosphopantothenate---cysteine ligase: ToN1_11170.
Step 4: Pantetheine 4'-phosphate => Dephospho-CoA. ATP + Pantetheine 4'-phosphate <=> Diphosphate + Dephospho-CoA (R03035, EC 2.7.7.3). Catalysed by pantetheine-phosphate adenylyltransferase: coaD (ToN1_31890).
Step 5: Dephospho-CoA => CoA. ATP + Dephospho-CoA <=> ADP + CoA (R00130, EC 2.7.1.24). Catalysed by dephospho-CoA kinase: coaE (ToN1_31530).

Biotin biosynthesis, pimeloyl-ACP/CoA => biotin (module M00123, complete in this genome)
Step 1: Pimeloyl-[acyl-carrier protein] => 8-Amino-7-oxononanoate. Pimeloyl-[acyl-carrier protein] + L-Alanine <=> 8-Amino-7-oxononanoate + Acyl-carrier protein + CO2 (R10124, EC 2.3.1.47). Catalysed by 8-amino-7-oxononanoate synthase: bioF (ToN1_01090).
Step 2: New starting compound: Pimeloyl-CoA => 8-Amino-7-oxononanoate. Pimeloyl-CoA + L-Alanine <=> 8-Amino-7-oxononanoate + CoA + CO2 (R03210, EC 2.3.1.47). Catalysed by 8-amino-7-oxononanoate synthase: bioF.
Step 3: 8-Amino-7-oxononanoate => 7,8-Diaminononanoate. S-Adenosyl-L-methionine + 8-Amino-7-oxononanoate <=> S-Adenosyl-4-methylthio-2-oxobutanoate + 7,8-Diaminononanoate (R03231, EC 2.6.1.62). Catalysed by adenosylmethionine---8-amino-7-oxononanoate aminotransferase: bioA (ToN1_01080).
Step 4: 7,8-Diaminononanoate => Dethiobiotin. ATP + 7,8-Diaminononanoate + CO2 <=> ADP + Orthophosphate + Dethiobiotin (R03182, EC 6.3.3.3). Catalysed by dethiobiotin synthetase: bioD (ToN1_01120).
Step 5: Dethiobiotin => Biotin. Dethiobiotin + Sulfur donor + 2 S-Adenosyl-L-methionine + 2 e- + 2 H+ <=> Biotin + 2 L-Methionine + 2 5'-Deoxyadenosine (R01078, EC 2.8.1.6). Catalysed by biotin synthase: bioB (ToN1_35260).

Molybdenum cofactor biosynthesis, GTP => molybdenum cofactor (module M00880, complete in this genome)
Step 1: GTP => (8S)-3',8-Cyclo-7,8-dihydroguanosine 5'-triphosphate. GTP + S-Adenosyl-L-methionine + Reduced acceptor <=> (8S)-3',8-Cyclo-7,8-dihydroguanosine 5'-triphosphate + 5'-Deoxyadenosine + L-Methionine + Acceptor (R09394, EC 4.1.99.22). Catalysed by GTP 3',8-cyclase: moaA (ToN1_10190).
